One subsystem of AGORA2 Escherichia coli 2866750, a genome-scale metabolic model of Escherichia coli 2866750, version 2.01: 6 reactions and 7 genes.

reaction | equation | compartment | EC | gene rule | PMID
4 hydroxybenzoate carboxy lyase phenol forming | 4-hydroxybenzoate + H+ <=> CO2 + Phenol | cytosol | - | EC2866750_RS23790 | -
4-Nitrophenyl phosphate phosphohydrolase | 4-nitrophenyl phosphate(2-) + H2O => H+ + phosphate + 4-Hydroxynitrobenzene, p-Nitrophenol | cytosol | 3.1.3.1, 3.1.3.2, 3.1.3.41 | (WP_001351506.1 or EC2866750_RS01995) or WP_000114234.1 | -
ATP:anthranilate N-adenylyltransferase | anthranilate + ATP <=> N-Adenylylanthranilate + Diphosphate | cytosol | - | EC2866750_RS00825 | -
4-aminobenzoate,NADPH:oxygen oxidoreductase (1-hydroxylating, decarboxylating) | 4-Aminobenzoate + 2 H+ + NADPH + O2 => 4-Aminophenol + CO2 + H2O + NADP+ | cytosol | - | EC2866750_RS24645 | -
4-aminobenzoate,NADH:oxygen oxidoreductase (1-hydroxylating, decarboxylating) | 4-Aminobenzoate + 2 H+ + NADH + O2 => 4-Aminophenol + CO2 + H2O + NAD+ | cytosol | - | EC2866750_RS24645 | -
Acylamide aminohydrolase | Benzamide + H2O => benzoate + Ammonium | cytosol | 3.5.1.4 | EC2866750_RS01260 | -

Genes: EC2866750_RS23790, WP_001351506.1, EC2866750_RS01995, WP_000114234.1, EC2866750_RS00825, EC2866750_RS24645, EC2866750_RS01260

Subsystem: Aminobenzoate degradation